bigg_iAF692-sbml3 (dengxiao01/model_contorl): Transport, Mitochondrial
Organism: Methanosarcina barkeri str. Fusaro
3 reactions and 2 genes.
The model file names no subsystems; reactions are grouped by the subsystem or pathway that their identifiers have in BiGG, VMH, KEGG or MetaCyc, so a group may be only a fragment of its pathway.

1. mnxr100300c2c3
   PMF [extracellular region] + L-glutamate [extracellular region] <=> PMF [cytoplasm] + L-glutamate [cytoplasm]

2. mnxr105188c2c3
   PMF [extracellular region] + L-valine [extracellular region] <=> PMF [cytoplasm] + L-valine [cytoplasm]
   Genes: Mbar_A2617 and Mbar_A2616

Boundary reactions, extracellular region, leaves the system: L-Leucine.